Squalene and cholesterol synthesis in Enterococcus faecium UAA910
Subsystem of AGORA2 Enterococcus faecium UAA910, a genome-scale metabolic model of Enterococcus faecium UAA910, version 2.01. It holds 5 reactions and 5 genes.

1. Hydroxymethylglutaryl CoA synthase (HMGCOAS), EC 2.3.3.10
   Coenzyme A + proton + Hydroxymethylglutaryl-CoA <=> Acetoacetyl-CoA + Acetyl-CoA + Water  (cytosol)
   Genes: SMO_RS14995
   MetaNetX MNXR100660

2. Mevalonate Kinase (ATP) Cytosol (MEVK1c)
   ATP + (R)-mevalonate => (R)-5-phosphonatomevalonate(3-) + ADP + proton  (cytosol)
   Genes: SMO_RS04590
   MetaNetX MNXR3507

3. Phosphomevalonate Kinase, Cytosol (PMEVKc)
   (R)-5-phosphonatomevalonate(3-) + ATP => (R)-5-Diphosphomevalonate + ADP  (cytosol)
   Genes: SMO_RS04580
   MetaNetX MNXR69766

4. Diphosphomevalonate Decarboxylase, Cytosol (DPMVDc)
   (R)-5-Diphosphomevalonate + ATP => ADP + Carbon dioxide + Isopentenyl diphosphate + hydrogenphosphate  (cytosol)
   Genes: SMO_RS04585
   MetaNetX MNXR68753

5. Isopentenyl-Diphosphate D-Isomerase (IPDDI), EC 5.3.3.2
   Isopentenyl diphosphate <=> Dimethylallyl diphosphate  (cytosol)
   Genes: SMO_RS04575
   Rhea 23287; KEGG R01123; MetaNetX MNXR100796

Genes: SMO_RS04585, SMO_RS14995, SMO_RS04575, SMO_RS04590, SMO_RS04580